One subsystem of EMBL GEMs Cloacibacillus evryensis DSM 19522, a genome-scale metabolic model of Cloacibacillus evryensis DSM 19522: 10 reactions and 4 genes.
The model file names no subsystems; reactions are grouped by the subsystem or pathway that their identifiers have in BiGG, VMH, KEGG or MetaCyc, so a group may be only a fragment of its pathway.

reaction | equation | compartment | EC | gene rule | PMID
3OXOADPt LPAREN ex RPAREN | 3-Oxoadipate [extracellular space] <=> 3-Oxoadipate [periplasm] | several | - | - | -
Guanine transport via diffusion (extracellular to periplasm) | Guanine [extracellular space] <=> Guanine [periplasm] | several | - | - | -
4-hydroxyphenylacetate transport via diffusion (extracellular to periplasm) | 4-Hydroxyphenylacetate [extracellular space] <=> 4-Hydroxyphenylacetate [periplasm] | several | - | - | -
KDO(2)-lipid IV A transport via vector (periplasm to extracellular) | KDO(2)-lipid IV(A) [periplasm] => KDO(2)-lipid IV(A) [extracellular space] | several | - | - | -
Protoheme transport irreversible out via diffusion (periplasm to extracellular) | Protoheme [periplasm] => Protoheme [extracellular space] | several | - | - | -
Salmochelin S4 Fe III transport via ton system extracellular | H+ [periplasm] + Salmochelin-S4-Fe-III [extracellular space] => H+ [cytosol] + Salmochelin-S4-Fe-III [periplasm] | several | - | - | -
Novobiocin transport via diffusion (extracellular to periplasm) | Novobiocin [extracellular space] <=> Novobiocin [periplasm] | several | - | none (spontaneous) | -
Novobiocin transport via TolC system | H+ [periplasm] + Novobiocin [periplasm] => H+ [cytosol] + Novobiocin [extracellular space] | several | - | (CLOEV_RS01930 [WP_034441579_1] and CLOEV_RS07690 [WP_034442935_1] and WP_084482238.1) or (CLOEV_RS07690 [WP_034442935_1] and CLOEV_RS10655 [WP_034443611_1] and WP_084482238.1) | -
Rifampin transport via diffusion (extracellular to periplasm) | Rifampin [extracellular space] <=> Rifampin [periplasm] | several | - | none (spontaneous) | -
Rifampin transport via TolC system | H+ [periplasm] + Rifampin [periplasm] => H+ [cytosol] + Rifampin [extracellular space] | several | - | (CLOEV_RS01930 [WP_034441579_1] and CLOEV_RS07690 [WP_034442935_1] and WP_084482238.1) or (CLOEV_RS07690 [WP_034442935_1] and CLOEV_RS10655 [WP_034443611_1] and WP_084482238.1) | -

Genes: CLOEV_RS01930, CLOEV_RS07690, WP_084482238.1, CLOEV_RS10655

Subsystem: Transport, Outer Membrane